iCY1106 (Fxe/biomodels): Carbohydrate Metabolism:Amino sugar and nucleotide sugar metabolism
Organism: an organism or community that the file does not name
19 reactions and 45 genes.

- H2O + chitin => N-Acetyl-D-glucosamine in the extracellular. Chitinase (EC 3.2.1.14), encoded by (MA-210-120) or (MA-213-300) or (MA-213-320) or (MA-213-326).
- H2O + chitin => n-acetyl-d-glucosamine in the mitochondrion. Chitinase (EC 3.2.1.14), encoded by MA-297-348.
- H2O + 2 chitin => chitobiose in the extracellular. Chitinase (EC 3.2.1.14), encoded by (MA-210-120) or (MA-213-300) or (MA-213-320) or (MA-213-326).
- H2O + chitobiose => 2 N-Acetyl-D-glucosamine in the extracellular. beta-N-acetylhexosaminidase (EC 3.2.1.52), encoded by MA-101-573.
- H2O + 2 chitin => chitobiose in the mitochondrion. Chitinase (EC 3.2.1.14), encoded by MA-297-348.
- H2O + chitin => H+ + chitosan + acetate in the extracellular. chitin deacetylase (EC 3.5.1.41), encoded by (MA-120-391) or (MA-120-310) or (MA-213-417) or (MA-213-495) or (MA-326-75) or (MA-268-127) or (MA-072-160).
- H2O + chitin => acetate + H+ + chitosan in the mitochondrion. chitin deacetylase (EC 3.5.1.41), encoded by MA-189-468.
- n-acetyl-d-glucosamine 1-phosphate <=> N-Acetyl-D-glucosamine 6-phosphate in the cytoplasm. Phosphoacetylglucosamine mutase (EC 5.4.2.3), encoded by MA-120-141.
- H2O + N-Acetyl-D-glucosamine 6-phosphate => acetate + d-glucosamine 6-phosphate in the cytoplasm. N-acetylglucosamine-6-phosphate deacetylase (EC 3.5.1.25), encoded by MA-153-464.
- d-glucosamine 6-phosphate + acetyl coenzyme a => H+ + CoA + N-Acetyl-D-glucosamine 6-phosphate in the cytoplasm. Glucosamine 6-phosphate N-acetyltransferase (EC 2.3.1.4), encoded by (MA-090-144) or (MA-090-320).
- H2O + d-glucosamine 6-phosphate => beta-d-fructose 6-phosphate + ammonia in the cytoplasm. Glucosamine-6-phosphate deaminase (EC 3.5.99.6), encoded by (MA-073-528) or (MA-210-117).
- beta-d-fructose 6-phosphate + l-glutamine => d-glucosamine 6-phosphate + l-glutamate in the cytoplasm. Glutamine-fructose-6-phosphate transaminase (isomerizing) (EC 2.6.1.16), encoded by (MA-120-247) or (MA-153-186).
- H+ + uridine 5'-triphosphate + n-acetyl-d-glucosamine 1-phosphate <=> diphosphate + udp-n-acetyl-d-glucosamine in the cytoplasm. UDP-N-acetylglucosamine diphosphorylase (EC 2.7.7.23), encoded by (MA-072-219) or (MA-270-172) or (MA-297-38).
- H+ + udp-n-acetyl-d-glucosamine => UDP C9H11N2O12P2 + chitin in the cytoplasm. chitin synthase (EC 2.4.1.16), encoded by (MA-067-125) or (MA-073-328) or (MA-090-108) or (MA-101-92) or (MA-112-142) or (MA-120-275) or (MA-139-383) or (MA-153-438) or (MA-153-593) or (MA-182-196) or (MA-184-369).
- H2O + chitin => n-acetyl-d-glucosamine in the cytoplasm. Chitinase (EC 3.2.1.14), encoded by (MA-090-417) or (MA-297-348) or (MA-073-693) or (MA-101-433).
- H2O + 2 chitin => chitobiose in the cytoplasm. Chitinase (EC 3.2.1.14), encoded by (MA-090-417) or (MA-297-348) or (MA-073-693) or (MA-101-433).
- H2O + chitobiose => 2 n-acetyl-d-glucosamine in the cytoplasm. beta-N-acetylhexosaminidase (EC 3.2.1.52), encoded by (MA-101-573) or (MA-184-197) or (MA-139-140) or (MA-297-485).
- H2O + chitin => H+ + acetate + chitosan in the cytoplasm. chitin deacetylase (EC 3.5.1.41), encoded by (MA-072-160) or (MA-073-300) or (MA-120-310).
- gdp-mannose => H2O + GDP-4-dehydro-6-deoxy-D-mannose in the cytoplasm. GDPmannose 4,6-dehydratase(gmd) (EC 4.2.1.47), encoded by (MA-101-158) or (MA-297-204).

Genes: MA-210-120, MA-213-300, MA-213-320, MA-213-326, MA-297-348, MA-090-417, MA-073-693, MA-101-433, MA-101-573, MA-184-197, MA-139-140, MA-297-485, MA-072-160, MA-073-300, MA-120-310, MA-120-391, MA-213-417, MA-213-495, MA-326-75, MA-268-127, MA-189-468, MA-120-141, MA-072-219, MA-270-172, MA-297-38, MA-067-125, MA-073-328, MA-090-108, MA-101-92, MA-112-142, MA-120-275, MA-139-383, MA-153-438, MA-153-593, MA-182-196, MA-184-369, MA-153-464, MA-090-144, MA-090-320, MA-073-528, MA-210-117, MA-120-247, MA-153-186, MA-101-158, MA-297-204